Serinicoccus-marinus (paromita98/RECONSTRUCTION-OF-GENOME-SCALE-METABOLIC-MODEL), a genome-scale metabolic model of Serinicoccus marinus: subsystems with one or two reactions (part 2 of 4)

vancomycin resistance II
- L-Serine <=> D-Serine in the cytosol. serine racemase (EC 5.1.1.10, 5.1.1.18), encoded by NZ_CP043808_1_773268_772597.
- H2O + Ala-Ala => 2 D-Alanine in the cytosol. D-Ala-D-Ala dipeptidase (EC 3.4.13.22), no gene assigned.

PWY-8140
- L-Serine <=> D-Serine in the cytosol. serine racemase (EC 5.1.1.10, 5.1.1.18), encoded by NZ_CP043808_1_773268_772597.

betanidin degradation
- H2O2 + Methanol => 2 H2O + Formaldehyde in the cytosol. methanol:hydrogen-peroxide oxidoreductase (EC 1.11.1.6, 1.11.1.21), encoded by NZ_CP043808_1_1911311_1912537 or NZ_CP043808_1_2689744_2688962 or NZ_CP043808_1_3347200_3349179.

matairesinol biosynthesis
- H2O2 + Methanol => 2 H2O + Formaldehyde in the cytosol. methanol:hydrogen-peroxide oxidoreductase (EC 1.11.1.6, 1.11.1.21), encoded by NZ_CP043808_1_1911311_1912537 or NZ_CP043808_1_2689744_2688962 or NZ_CP043808_1_3347200_3349179.

sesamin biosynthesis
- H2O2 + Methanol => 2 H2O + Formaldehyde in the cytosol. methanol:hydrogen-peroxide oxidoreductase (EC 1.11.1.6, 1.11.1.21), encoded by NZ_CP043808_1_1911311_1912537 or NZ_CP043808_1_2689744_2688962 or NZ_CP043808_1_3347200_3349179.

justicidin B biosynthesis
- H2O2 + Methanol => 2 H2O + Formaldehyde in the cytosol. methanol:hydrogen-peroxide oxidoreductase (EC 1.11.1.6, 1.11.1.21), encoded by NZ_CP043808_1_1911311_1912537 or NZ_CP043808_1_2689744_2688962 or NZ_CP043808_1_3347200_3349179.

baicalein degradation (hydrogen peroxide detoxification)
- H2O2 + Methanol => 2 H2O + Formaldehyde in the cytosol. methanol:hydrogen-peroxide oxidoreductase (EC 1.11.1.6, 1.11.1.21), encoded by NZ_CP043808_1_1911311_1912537 or NZ_CP043808_1_2689744_2688962 or NZ_CP043808_1_3347200_3349179.

luteolin triglucuronide degradation
- H2O2 + Methanol => 2 H2O + Formaldehyde in the cytosol. methanol:hydrogen-peroxide oxidoreductase (EC 1.11.1.6, 1.11.1.21), encoded by NZ_CP043808_1_1911311_1912537 or NZ_CP043808_1_2689744_2688962 or NZ_CP043808_1_3347200_3349179.

xanthommatin biosynthesis
- H2O2 + Methanol => 2 H2O + Formaldehyde in the cytosol. methanol:hydrogen-peroxide oxidoreductase (EC 1.11.1.6, 1.11.1.21), encoded by NZ_CP043808_1_1911311_1912537 or NZ_CP043808_1_2689744_2688962 or NZ_CP043808_1_3347200_3349179.

formaldehyde oxidation IV (thiol-independent)
- H2O + NAD + Formaldehyde => 2 H+ + NADH + Formate in the cytosol. Formaldehyde:NAD+ oxidoreductase (EC 1.2.1.46), encoded by NZ_CP043808_1_1957227_1958360 or NZ_CP043808_1_3295231_3294035.

thiamine salvage III
- ATP + Thiamin => H+ + TPP + AMP in the cytosol. ATP:thiamine diphosphotransferase (EC 2.7.6.2), no gene assigned.
- TPP + ATP => ADP + Thiamin triphosphate in the cytosol. ATP:thiamine-diphosphate phosphotransferase (EC 2.7.6.2), no gene assigned.

thiamine triphosphate metabolism
- TPP + ATP => ADP + Thiamin triphosphate in the cytosol. ATP:thiamine-diphosphate phosphotransferase (EC 2.7.6.2), no gene assigned.

thiamine salvage I
- H+ + ATP + Thiamine phosphate => TPP + ADP in the cytosol. ATP:thiamin-phosphate phosphotransferase (EC 2.7.4.16), no gene assigned.

staphyloferrin A biosynthesis
- Ornithine <=> D-Ornithine in the cytosol. ornithine racemase (EC 5.1.1.10, 5.1.1.12), encoded by NZ_CP043808_1_773268_772597.

(S)-reticuline biosynthesis I
- 2-Oxoglutarate + L-Tryptophan <=> L-Glutamate + Indolepyruvate in the cytosol. L-Tryptophan:2-oxoglutarate aminotransferase (EC 2.6.1.1, 2.6.1.57, 2.6.1.27), encoded by NZ_CP043808_1_2527599_2528771.
- 2-Oxoglutarate + 5-Hydroxy-L-tryptophan <=> L-Glutamate + 5-Hydroxyindolepyruvate in the cytosol. 5-Hydroxy-L-tryptophan:2-oxoglutarate aminotransferase (EC 2.6.1.1, 2.6.1.57, 2.6.1.27), encoded by NZ_CP043808_1_2527599_2528771.

L-tyrosine degradation II
- 2-Oxoglutarate + L-Tryptophan <=> L-Glutamate + Indolepyruvate in the cytosol. L-Tryptophan:2-oxoglutarate aminotransferase (EC 2.6.1.1, 2.6.1.57, 2.6.1.27), encoded by NZ_CP043808_1_2527599_2528771.
- 2-Oxoglutarate + 5-Hydroxy-L-tryptophan <=> L-Glutamate + 5-Hydroxyindolepyruvate in the cytosol. 5-Hydroxy-L-tryptophan:2-oxoglutarate aminotransferase (EC 2.6.1.1, 2.6.1.57, 2.6.1.27), encoded by NZ_CP043808_1_2527599_2528771.

4-hydroxyphenylpyruvate biosynthesis
- 2-Oxoglutarate + L-Tryptophan <=> L-Glutamate + Indolepyruvate in the cytosol. L-Tryptophan:2-oxoglutarate aminotransferase (EC 2.6.1.1, 2.6.1.57, 2.6.1.27), encoded by NZ_CP043808_1_2527599_2528771.
- 2-Oxoglutarate + 5-Hydroxy-L-tryptophan <=> L-Glutamate + 5-Hydroxyindolepyruvate in the cytosol. 5-Hydroxy-L-tryptophan:2-oxoglutarate aminotransferase (EC 2.6.1.1, 2.6.1.57, 2.6.1.27), encoded by NZ_CP043808_1_2527599_2528771.

L-tyrosine degradation IV (to 4-methylphenol)
- 2-Oxoglutarate + L-Tryptophan <=> L-Glutamate + Indolepyruvate in the cytosol. L-Tryptophan:2-oxoglutarate aminotransferase (EC 2.6.1.1, 2.6.1.57, 2.6.1.27), encoded by NZ_CP043808_1_2527599_2528771.
- 2-Oxoglutarate + 5-Hydroxy-L-tryptophan <=> L-Glutamate + 5-Hydroxyindolepyruvate in the cytosol. 5-Hydroxy-L-tryptophan:2-oxoglutarate aminotransferase (EC 2.6.1.1, 2.6.1.57, 2.6.1.27), encoded by NZ_CP043808_1_2527599_2528771.

atromentin biosynthesis
- 2-Oxoglutarate + L-Tryptophan <=> L-Glutamate + Indolepyruvate in the cytosol. L-Tryptophan:2-oxoglutarate aminotransferase (EC 2.6.1.1, 2.6.1.57, 2.6.1.27), encoded by NZ_CP043808_1_2527599_2528771.
- 2-Oxoglutarate + 5-Hydroxy-L-tryptophan <=> L-Glutamate + 5-Hydroxyindolepyruvate in the cytosol. 5-Hydroxy-L-tryptophan:2-oxoglutarate aminotransferase (EC 2.6.1.1, 2.6.1.57, 2.6.1.27), encoded by NZ_CP043808_1_2527599_2528771.

L-tryptophan degradation IV (via indole-3-lactate)
- 2-Oxoglutarate + L-Tryptophan <=> L-Glutamate + Indolepyruvate in the cytosol. L-Tryptophan:2-oxoglutarate aminotransferase (EC 2.6.1.1, 2.6.1.57, 2.6.1.27), encoded by NZ_CP043808_1_2527599_2528771.
- 2-Oxoglutarate + 5-Hydroxy-L-tryptophan <=> L-Glutamate + 5-Hydroxyindolepyruvate in the cytosol. 5-Hydroxy-L-tryptophan:2-oxoglutarate aminotransferase (EC 2.6.1.1, 2.6.1.57, 2.6.1.27), encoded by NZ_CP043808_1_2527599_2528771.

L-tyrosine degradation I
- 2-Oxoglutarate + L-Tryptophan <=> L-Glutamate + Indolepyruvate in the cytosol. L-Tryptophan:2-oxoglutarate aminotransferase (EC 2.6.1.1, 2.6.1.57, 2.6.1.27), encoded by NZ_CP043808_1_2527599_2528771.
- 2-Oxoglutarate + 5-Hydroxy-L-tryptophan <=> L-Glutamate + 5-Hydroxyindolepyruvate in the cytosol. 5-Hydroxy-L-tryptophan:2-oxoglutarate aminotransferase (EC 2.6.1.1, 2.6.1.57, 2.6.1.27), encoded by NZ_CP043808_1_2527599_2528771.

phenylpropanoid biosynthesis, initial reactions
- L-Phenylalanine => NH3 + (E)-Cinnamate in the cytosol. L-phenylalanine ammonia-lyase (trans-cinnamate-forming) (EC 4.3.1.23, 4.3.1.25), encoded by NZ_CP043808_1_3081858_3080299.

ephedrine biosynthesis
- L-Phenylalanine => NH3 + (E)-Cinnamate in the cytosol. L-phenylalanine ammonia-lyase (trans-cinnamate-forming) (EC 4.3.1.23, 4.3.1.25), encoded by NZ_CP043808_1_3081858_3080299.

trans-cinnamoyl-CoA biosynthesis
- L-Phenylalanine => NH3 + (E)-Cinnamate in the cytosol. L-phenylalanine ammonia-lyase (trans-cinnamate-forming) (EC 4.3.1.23, 4.3.1.25), encoded by NZ_CP043808_1_3081858_3080299.

avenanthramide biosynthesis
- L-Phenylalanine => NH3 + (E)-Cinnamate in the cytosol. L-phenylalanine ammonia-lyase (trans-cinnamate-forming) (EC 4.3.1.23, 4.3.1.25), encoded by NZ_CP043808_1_3081858_3080299.
- ATP + CoA + Ferulate => PPi + H+ + AMP + Feruloyl-CoA in the cytosol. Ferulate:CoA ligase (AMP-forming) (EC 6.2.1.34), encoded by NZ_CP043808_1_105929_107392 or NZ_CP043808_1_2447642_2446161 or NZ_CP043808_1_2898761_2900296.

pyruvate fermentation to lactate
- NAD + L-Lactate <=> H+ + Pyruvate + NADH in the cytosol. (S)-Lactate:NAD+ oxidoreductase (EC 1.1.1.27), encoded by NZ_CP043808_1_962032_962919.
- NAD + 3-Mercaptolactate <=> H+ + NADH + Mercaptopyruvate in the cytosol. 3-Mercaptolactate:NAD+ oxidoreductase (EC 1.1.1.27), encoded by NZ_CP043808_1_962032_962919.

vancomycin resistance I
- NAD + D-Lactate <=> H+ + Pyruvate + NADH in the cytosol. (R)-Lactate:NAD+ oxidoreductase (EC 1.1.1.28), no gene assigned.
- H2O + Ala-Ala => 2 D-Alanine in the cytosol. D-Ala-D-Ala dipeptidase (EC 3.4.13.22), no gene assigned.

PWY-8274
- NAD + D-Lactate <=> H+ + Pyruvate + NADH in the cytosol. (R)-Lactate:NAD+ oxidoreductase (EC 1.1.1.28), no gene assigned.

coenzyme B biosynthesis
- NAD + Isocitrate => CO2 + NADH + 2-Oxoglutarate in the cytosol. Isocitrate:NAD+ oxidoreductase (decarboxylating) (EC 1.1.1.286, 1.1.1.41), no gene assigned.

L-lysine biosynthesis V
- NAD + Isocitrate => CO2 + NADH + 2-Oxoglutarate in the cytosol. Isocitrate:NAD+ oxidoreductase (decarboxylating) (EC 1.1.1.286, 1.1.1.41), no gene assigned.
- 2-Oxoglutarate + L-2-Aminoadipate <=> L-Glutamate + 2-Oxoadipate in the cytosol. L-2-Aminoadipate:2-oxoglutarate aminotransferase (EC 2.6.1.39), no gene assigned.

1,2-dichloroethane degradation
- H2O + NADP + Acetaldehyde => 2 H+ + NADPH + Acetate in the cytosol. Acetaldehyde:NADP+ oxidoreductase (EC 1.2.1.5), encoded by NZ_CP043808_1_1169361_1170830 or NZ_CP043808_1_118565_117186 or NZ_CP043808_1_1243230_1244666.
- H2O + NADP + 6-Oxohexanoate <=> 2 H+ + NADPH + Adipate in the cytosol. 6-Oxohexanoate:NADP oxidoreductase (EC 1.2.1.4), encoded by NZ_CP043808_1_1169361_1170830 or NZ_CP043808_1_118526_117180 or NZ_CP043808_1_1233595_1234986 or NZ_CP043808_1_1243209_1244648.

4-aminobutanoate degradation IV
- H2O + NAD + 4-Oxobutanoate => 2 H+ + NADH + Succinate in the cytosol. Succinate-semialdehyde:NAD+ oxidoreductase (EC 1.2.1.24), encoded by NZ_CP043808_1_1169361_1170830 or NZ_CP043808_1_118565_117198 or NZ_CP043808_1_1233613_1234986 or NZ_CP043808_1_1243230_1244666.

4-aminobutanoate degradation I
- H2O + NAD + 4-Oxobutanoate => 2 H+ + NADH + Succinate in the cytosol. Succinate-semialdehyde:NAD+ oxidoreductase (EC 1.2.1.24), encoded by NZ_CP043808_1_1169361_1170830 or NZ_CP043808_1_118565_117198 or NZ_CP043808_1_1233613_1234986 or NZ_CP043808_1_1243230_1244666.
- 2-Oxoglutarate + beta-Alanine <=> L-Glutamate + 3-Oxopropanoate in the cytosol. beta-alanine:2-oxoglutarate aminotransferase (EC 2.6.1.120), encoded by NZ_CP043808_1_2898591_2897323.

N-methylpyrrolidone degradation
- H2O + NAD + 4-Oxobutanoate => 2 H+ + NADH + Succinate in the cytosol. Succinate-semialdehyde:NAD+ oxidoreductase (EC 1.2.1.24), encoded by NZ_CP043808_1_1169361_1170830 or NZ_CP043808_1_118565_117198 or NZ_CP043808_1_1233613_1234986 or NZ_CP043808_1_1243230_1244666.

4-hydroxyphenylacetate degradation
- H2O + NADP + 4-Oxobutanoate => 2 H+ + NADPH + Succinate in the cytosol. Succinate-semialdehyde:NADP+ oxidoreductase (EC 1.2.1.79), encoded by NZ_CP043808_1_1169361_1170830 or NZ_CP043808_1_118565_117198 or NZ_CP043808_1_1233613_1234986 or NZ_CP043808_1_1243230_1244666.
- H2O + NAD + 5-Carboxymethyl-2-hydroxymuconic semialdehyde <=> 2 H+ + NADH + 5-Carboxymethyl-2-hydroxymuconate in the cytosol. 5-carboxymethyl-2-hydroxymuconic-semialdehyde:NAD+ oxidoreductase (EC 1.2.1.60), encoded by NZ_CP043808_1_1169361_1170830 or NZ_CP043808_1_118565_117198 or NZ_CP043808_1_1243224_1244609.

nicotine degradation I (pyridine pathway)
- H2O + NADP + 4-Oxobutanoate => 2 H+ + NADPH + Succinate in the cytosol. Succinate-semialdehyde:NADP+ oxidoreductase (EC 1.2.1.79), encoded by NZ_CP043808_1_1169361_1170830 or NZ_CP043808_1_118565_117198 or NZ_CP043808_1_1233613_1234986 or NZ_CP043808_1_1243230_1244666.
- 2-Oxoglutarate + beta-Alanine <=> L-Glutamate + 3-Oxopropanoate in the cytosol. beta-alanine:2-oxoglutarate aminotransferase (EC 2.6.1.120), encoded by NZ_CP043808_1_2898591_2897323.

4-aminobutanoate degradation II
- H2O + NADP + 4-Oxobutanoate => 2 H+ + NADPH + Succinate in the cytosol. Succinate-semialdehyde:NADP+ oxidoreductase (EC 1.2.1.79), encoded by NZ_CP043808_1_1169361_1170830 or NZ_CP043808_1_118565_117198 or NZ_CP043808_1_1233613_1234986 or NZ_CP043808_1_1243230_1244666.
- 2-Oxoglutarate + beta-Alanine <=> L-Glutamate + 3-Oxopropanoate in the cytosol. beta-alanine:2-oxoglutarate aminotransferase (EC 2.6.1.120), encoded by NZ_CP043808_1_2898591_2897323.

nicotine degradation II (pyrrolidine pathway)
- H2O + NADP + 4-Oxobutanoate => 2 H+ + NADPH + Succinate in the cytosol. Succinate-semialdehyde:NADP+ oxidoreductase (EC 1.2.1.79), encoded by NZ_CP043808_1_1169361_1170830 or NZ_CP043808_1_118565_117198 or NZ_CP043808_1_1233613_1234986 or NZ_CP043808_1_1243230_1244666.

jadomycin biosynthesis
- ATP + H2CO3 + Acetyl-CoA => Phosphate + H+ + ADP + Malonyl-CoA in the cytosol. Acetyl-CoA:carbon-dioxide ligase (ADP-forming) (EC 6.4.1.2), encoded by NZ_CP043808_1_2273095_2271815 or NZ_CP043808_1_865974_864358.

glycine biosynthesis IV
- L-Threonine => Acetaldehyde + Glycine in the cytosol. L-threonine acetaldehyde-lyase (glycine-forming) (EC 4.1.2.48, 4.1.2.5), no gene assigned.
- L-Allothreonine <=> Acetaldehyde + Glycine in the cytosol. L-Allothreonine acetaldehyde-lyase (EC 4.1.2.48, 4.1.2.5), no gene assigned.

chitin degradation I (archaea)
- H2O + D-Glucosamine phosphate => NH3 + D-fructose-6-phosphate in the cytosol. D-glucosamine-6-phosphate aminohydrolase (ketol isomerizing) (EC 3.5.99.6, 5.3.1.10), encoded by NZ_CP043808_1_1385839_1386564.
- H2O + D-Glucosamine phosphate => NH3 + 6-O-phosphonato-beta-D-fructofuranose in the cytosol. D-glucosamine-6-phosphate aminohydrolase (ketol isomerizing) (EC 3.5.99.6, 5.3.1.10), encoded by NZ_CP043808_1_1385839_1386564.

D-mannose degradation I
- D-mannose-6-phosphate <=> D-fructose-6-phosphate in the cytosol. D-mannose-6-phosphate aldose-ketose-isomerase (EC 5.3.1.8), no gene assigned.
- D-mannose-6-phosphate <=> 6-O-phosphonato-beta-D-fructofuranose in the cytosol. D-mannose-6-phosphate aldose-ketose-isomerase (EC 5.3.1.8), no gene assigned.

mannitol biosynthesis
- D-mannose-6-phosphate <=> D-fructose-6-phosphate in the cytosol. D-mannose-6-phosphate aldose-ketose-isomerase (EC 5.3.1.8), no gene assigned.
- D-mannose-6-phosphate <=> 6-O-phosphonato-beta-D-fructofuranose in the cytosol. D-mannose-6-phosphate aldose-ketose-isomerase (EC 5.3.1.8), no gene assigned.

L-cysteine degradation II
- H2O + L-Cysteine => H+ + Pyruvate + NH3 + H2S in the cytosol. L-Cysteine hydrogen-sulfide-lyase (deaminating; pyruvate-forming) (EC 4.4.1.1, 4.2.1.15), encoded by NZ_CP043808_1_2848723_2850042 or NZ_CP043808_1_2942709_2941543 or NZ_CP043808_1_397214_396249.

nitrate reduction II (assimilatory)
- H+ + NADH + Nitrate => H2O + NAD + Nitrite in the cytosol. nitrite:NAD+ oxidoreductase (EC 1.7.1.1, 1.6.6.1), encoded by NZ_CP043808_1_3169662_3166951.
- 8 H+ + Nitrite + 6 Reducedferredoxin => 2 H2O + NH3 + 6 Oxidizedferredoxin in the cytosol. Ammonia:ferredoxin oxidoreductase (EC 1.7.7.1), no gene assigned.

nitroethane degradation
- H+ + H2O2 + Acetaldehyde + Nitrite <=> H2O + O2 + Nitroethane in the cytosol. Nitroethane:oxygen oxidoreductase (EC 1.7.3.1), no gene assigned.

3-oxoadipate degradation
- CoA + 3-Oxoadipyl-CoA => Acetyl-CoA + Succinyl-CoA in the cytosol. Succinyl-CoA:acetyl-CoA C-acyltransferase (EC 2.3.1.9, 2.3.1.16), encoded by NZ_CP043808_1_2551709_2550459 or NZ_CP043808_1_568861_567644.
- Succinyl-CoA + 3-Oxoadipate <=> Succinate + 3-Oxoadipyl-CoA in the cytosol. Succinyl-CoA:3-oxoadipate CoA-transferase (EC 2.8.3.6), no gene assigned.

4-methylcatechol degradation (ortho cleavage)
- CoA + 3-Oxoadipyl-CoA => Acetyl-CoA + Succinyl-CoA in the cytosol. Succinyl-CoA:acetyl-CoA C-acyltransferase (EC 2.3.1.9, 2.3.1.16), encoded by NZ_CP043808_1_2551709_2550459 or NZ_CP043808_1_568861_567644.
- Succinyl-CoA + 3-Oxoadipate <=> Succinate + 3-Oxoadipyl-CoA in the cytosol. Succinyl-CoA:3-oxoadipate CoA-transferase (EC 2.8.3.6), no gene assigned.

CDP-diacylglycerol biosynthesis II
- H+ + NADH + Glycerone-phosphate => NAD + Glycerol-3-phosphate in the cytosol. sn-Glycerol-3-phosphate:NAD+ 2-oxidoreductase (EC 1.1.1.8), encoded by NZ_CP043808_1_2147339_2146347.
- H+ + NADPH + Glycerone-phosphate => NADP + Glycerol-3-phosphate in the cytosol. sn-Glycerol-3-phosphate:NADP+ 2-oxidoreductase (EC 1.1.1.94), encoded by NZ_CP043808_1_2147339_2146347.

CDP-diacylglycerol biosynthesis I
- H+ + NADH + Glycerone-phosphate => NAD + Glycerol-3-phosphate in the cytosol. sn-Glycerol-3-phosphate:NAD+ 2-oxidoreductase (EC 1.1.1.8), encoded by NZ_CP043808_1_2147339_2146347.
- H+ + NADPH + Glycerone-phosphate => NADP + Glycerol-3-phosphate in the cytosol. sn-Glycerol-3-phosphate:NADP+ 2-oxidoreductase (EC 1.1.1.94), encoded by NZ_CP043808_1_2147339_2146347.

CDP-diacylglycerol biosynthesis III
- H+ + NADH + Glycerone-phosphate => NAD + Glycerol-3-phosphate in the cytosol. sn-Glycerol-3-phosphate:NAD+ 2-oxidoreductase (EC 1.1.1.8), encoded by NZ_CP043808_1_2147339_2146347.
- H+ + NADPH + Glycerone-phosphate => NADP + Glycerol-3-phosphate in the cytosol. sn-Glycerol-3-phosphate:NADP+ 2-oxidoreductase (EC 1.1.1.94), encoded by NZ_CP043808_1_2147339_2146347.

phosphatidate biosynthesis (yeast)
- H+ + NADH + Glycerone-phosphate => NAD + Glycerol-3-phosphate in the cytosol. sn-Glycerol-3-phosphate:NAD+ 2-oxidoreductase (EC 1.1.1.8), encoded by NZ_CP043808_1_2147339_2146347.

thiosulfate oxidation I (to tetrathionate)
- 3 H+ + 3 NADPH + Sulfite => 3 H2O + 3 NADP + H2S in the cytosol. hydrogen-sulfide:NADP+ oxidoreductase (EC 1.8.1.2), encoded by NZ_CP043808_1_1509121_1510824 and NZ_CP043808_1_1511597_1513396.

mannitol cycle
- NAD + D-Mannitol <=> H+ + NADH + D-Fructose in the cytosol. D-Mannitol:NAD+ 2-oxidoreductase (EC 1.1.1.67), encoded by NZ_CP043808_1_2037802_2039253.

L-cysteine degradation III
- 2-Oxoglutarate + L-Cysteine <=> L-Glutamate + Mercaptopyruvate in the cytosol. L-Cysteine:2-oxoglutarate aminotransferase (EC 2.6.1.1), encoded by NZ_CP043808_1_2527599_2528771.

L-cysteine biosynthesis VIII (Thermococcus kodakarensis)
- O-Acetyl-L-serine + H2S => Acetate + L-Cysteine in the cytosol. O3-acetyl-L-serine:hydrogen-sulfide 2-amino-2-carboxyethyltransferase (EC 2.5.1.47), encoded by NZ_CP043808_1_251513_252016 or NZ_CP043808_1_2893679_2892759.

PWY3
- H2O + Cys-Gly => Glycine + L-Cysteine in the cytosol. L-cysteinylglycine dipeptidase (EC 3.4.11.1, 3.4.1.1), encoded by NZ_CP043808_1_1100331_1098874 or NZ_CP043808_1_2062254_2060890.
- H2O + R-S-Cysteinylglycine <=> H+ + Glycine + R-S-Alanine in the cytosol. rxn12003 (EC 3.4.11.1, 3.4.1.1), encoded by NZ_CP043808_1_1100109_1098874 or NZ_CP043808_1_2062254_2060890.

PWY-8120
- 2-Oxoglutarate + beta-Alanine <=> L-Glutamate + 3-Oxopropanoate in the cytosol. beta-alanine:2-oxoglutarate aminotransferase (EC 2.6.1.120), encoded by NZ_CP043808_1_2898591_2897323.

glycine biosynthesis I
- H2O + Glycine + 5-10-Methylenetetrahydrofolate <=> L-Serine + Tetrahydrofolate in the cytosol. 5,10-Methylenetetrahydrofolate:glycine hydroxymethyltransferase (EC 2.1.2.1), no gene assigned.
- L-Serine + H4MPT => H2O + Glycine + 5,10-Methylenetetrahydromethanopterin in the cytosol. 5,10-methylenetetrahydromethanopterin:glycine hydroxymethyltransferase (EC 2.1.2.1), no gene assigned.

photorespiration
- H2O + Glycine + 5-10-Methylenetetrahydrofolate <=> L-Serine + Tetrahydrofolate in the cytosol. 5,10-Methylenetetrahydrofolate:glycine hydroxymethyltransferase (EC 2.1.2.1), no gene assigned.
- L-Serine + H4MPT => H2O + Glycine + 5,10-Methylenetetrahydromethanopterin in the cytosol. 5,10-methylenetetrahydromethanopterin:glycine hydroxymethyltransferase (EC 2.1.2.1), no gene assigned.

pyrimidine nucleobases salvage I
- PRPP + Uracil => PPi + H+ + UMP in the cytosol. UMP:diphosphate phospho-alpha-D-ribosyltransferase (EC 2.4.2.9), encoded by NZ_CP043808_1_2875846_2876478.

anthranilate degradation III (anaerobic)
- ATP + CoA + Anthranilate => PPi + AMP + Anthranilyl-CoA in the cytosol. Anthranilate:CoA ligase (AMP-forming) (EC 6.2.1.32), no gene assigned.
- ATP + CoA + N-Methylanthranilate => PPi + AMP + N-Methylanthraniloyl-CoA in the cytosol. N-Methylanthranilate:CoA ligase (AMP-forming) (EC 6.2.1.32), no gene assigned.

2-heptyl-3-hydroxy-4(1H)-quinolone biosynthesis
- ATP + CoA + Anthranilate => PPi + AMP + Anthranilyl-CoA in the cytosol. Anthranilate:CoA ligase (AMP-forming) (EC 6.2.1.32), no gene assigned.
- ATP + CoA + N-Methylanthranilate => PPi + AMP + N-Methylanthraniloyl-CoA in the cytosol. N-Methylanthranilate:CoA ligase (AMP-forming) (EC 6.2.1.32), no gene assigned.

aurachin RE biosynthesis
- ATP + CoA + Anthranilate => PPi + AMP + Anthranilyl-CoA in the cytosol. Anthranilate:CoA ligase (AMP-forming) (EC 6.2.1.32), no gene assigned.
- ATP + CoA + N-Methylanthranilate => PPi + AMP + N-Methylanthraniloyl-CoA in the cytosol. N-Methylanthranilate:CoA ligase (AMP-forming) (EC 6.2.1.32), no gene assigned.

aurachin A, B, C and D biosynthesis
- ATP + CoA + Anthranilate => PPi + AMP + Anthranilyl-CoA in the cytosol. Anthranilate:CoA ligase (AMP-forming) (EC 6.2.1.32), no gene assigned.
- ATP + CoA + N-Methylanthranilate => PPi + AMP + N-Methylanthraniloyl-CoA in the cytosol. N-Methylanthranilate:CoA ligase (AMP-forming) (EC 6.2.1.32), no gene assigned.

acridone alkaloid biosynthesis
- NH3 + Chorismate => H2O + H+ + Pyruvate + Anthranilate in the cytosol. chorismate pyruvate-lyase (amino-accepting; anthranilate-forming) (EC 4.1.3.27), encoded by NZ_CP043808_1_2829714_2827903.
- L-Glutamine + Chorismate => H+ + Pyruvate + L-Glutamate + Anthranilate in the cytosol. Chorismate pyruvate-lyase (amino-accepting) (EC 4.1.3.27), encoded by NZ_CP043808_1_2829714_2827903.

glycerol degradation II
- NAD + Glycerol <=> H+ + NADH + Glycerone in the cytosol. glycerol:NAD+ 2-oxidoreductase (EC 1.1.1.6), no gene assigned.
- ATP + Glycerone => H+ + ADP + Glycerone-phosphate in the cytosol. ATP:glycerone phosphotransferase (EC 2.7.1.29), no gene assigned.

glycerol degradation V
- NAD + Glycerol <=> H+ + NADH + Glycerone in the cytosol. glycerol:NAD+ 2-oxidoreductase (EC 1.1.1.6), no gene assigned.
- Phosphoenolpyruvate + Glycerone => Pyruvate + Glycerone-phosphate in the cytosol. Phosphoenolpyruvate:glycerone phosphotransferase (EC 2.7.1.121), encoded by NZ_CP043808_1_1992162_1991167.

phosphatidylcholine resynthesis via glycerophosphocholine
- H2O + Glycerophosphocholine => H+ + Choline + Glycerol-3-phosphate in the cytosol. sn-Glycero-3-phosphocholine glycerophosphohydrolase (EC 3.1.4.46), encoded by NZ_CP043808_1_1514780_1513986.
- H2O + Glycerophosphoethanolamine => H+ + Glycerol-3-phosphate + Aminoethanol in the cytosol. sn-Glycero-3-phosphoethanolamine glycerophosphohydrolase (EC 3.1.4.46), encoded by NZ_CP043808_1_1514780_1513986.

phospholipid remodeling (phosphatidylethanolamine, yeast)
- H2O + Glycerophosphocholine => H+ + Choline + Glycerol-3-phosphate in the cytosol. sn-Glycero-3-phosphocholine glycerophosphohydrolase (EC 3.1.4.46), encoded by NZ_CP043808_1_1514780_1513986.
- H2O + Glycerophosphoethanolamine => H+ + Glycerol-3-phosphate + Aminoethanol in the cytosol. sn-Glycero-3-phosphoethanolamine glycerophosphohydrolase (EC 3.1.4.46), encoded by NZ_CP043808_1_1514780_1513986.

PRPP biosynthesis
- ATP + ribose-5-phosphate => H+ + AMP + PRPP in the cytosol. ATP:D-ribose-5-phosphate diphosphotransferase (EC 2.7.6.1), encoded by NZ_CP043808_1_543184_544137.
- ATP + alpha-D-Ribose 5-phosphate => H+ + AMP + PRPP in the cytosol. ATP:D-ribose-5-phosphate diphosphotransferase (EC 2.7.6.1), encoded by NZ_CP043808_1_543184_544137.

5-aminoimidazole ribonucleotide biosynthesis II
- H2O + L-Glutamine + PRPP => PPi + H+ + L-Glutamate + 5-Phosphoribosylamine in the cytosol. 5-phosphoribosylamine:diphosphate phospho-alpha-D-ribosyltransferase (glutamate-amidating) (EC 2.4.2.14), encoded by NZ_CP043808_1_2865938_2864589.
- ATP + 5'-Phosphoribosylformylglycinamidine => Phosphate + H+ + ADP + AIR in the cytosol. 2-(Formamido)-N1-(5-phosphoribosyl)acetamidine cyclo-ligase (ADP-forming) (EC 6.3.3.1), encoded by NZ_CP043808_1_2862091_2861081.

nitric oxide biosynthesis II (mammals)
- ATP + L-Aspartate + Citrulline => PPi + 2 H+ + AMP + L-Argininosuccinate in the cytosol. L-Citrulline:L-aspartate ligase (AMP-forming) (EC 6.3.4.5), encoded by NZ_CP043808_1_2533774_2532284.
- L-Argininosuccinate <=> Fumarate + L-Arginine in the cytosol. 2-(Nomega-L-arginino)succinate arginine-lyase (fumarate-forming) (EC 4.3.2.1), encoded by NZ_CP043808_1_1896987_1896046.

canavanine biosynthesis
- ATP + L-Aspartate + Citrulline => PPi + 2 H+ + AMP + L-Argininosuccinate in the cytosol. L-Citrulline:L-aspartate ligase (AMP-forming) (EC 6.3.4.5), encoded by NZ_CP043808_1_2533774_2532284.
- L-Argininosuccinate <=> Fumarate + L-Arginine in the cytosol. 2-(Nomega-L-arginino)succinate arginine-lyase (fumarate-forming) (EC 4.3.2.1), encoded by NZ_CP043808_1_1896987_1896046.

lactose degradation III
- H2O + LACT => D-Glucose + Galactose in the cytosol. Lactose galactohydrolase (EC 3.2.1.23), encoded by NZ_CP043808_1_1157608_1158999.
- H2O + LACT => Galactose + ALPHA-D-GLUCOSE in the cytosol. Lactose galactohydrolase (EC 3.2.1.23), encoded by NZ_CP043808_1_1157608_1158999.

ascorbate glutathione cycle
- L-Ascorbate + Oxidized glutathione => 2 GSH + Dehydroascorbate in the cytosol. Glutathione:dehydroascorbate oxidoreductase (EC 1.8.5.1), encoded by NZ_CP043808_1_1105992_1106894.

ascorbate recycling (cytosolic)
- L-Ascorbate + Oxidized glutathione => 2 GSH + Dehydroascorbate in the cytosol. Glutathione:dehydroascorbate oxidoreductase (EC 1.8.5.1), encoded by NZ_CP043808_1_1105992_1106894.

cannabinoid biosynthesis
- ATP + CoA + Butyrate => PPi + H+ + AMP + Butyryl-CoA in the cytosol. Butanoate:CoA ligase (AMP-forming) (EC 6.2.1.3), encoded by NZ_CP043808_1_2898746_2900320.

AC-BUT-COATRANS
- Acetate + Butyryl-CoA <=> Acetyl-CoA + Butyrate in the cytosol. Butanoyl-CoA:acetate CoA-transferase (EC 2.8.3.1, 2.8.3.8), encoded by NZ_CP043808_1_877551_876949 and NZ_CP043808_1_878393_877638.

aldoxime degradation
- H2O + Nicotinamide => NH3 + Niacin in the cytosol. Nicotinamide amidohydrolase (EC 3.5.1.19), no gene assigned.

4-hydroxymandelate degradation
- H2O + NAD + p-Hydroxybenzaldehyde <=> 2 H+ + NADH + 4-Hydroxybenzoate in the cytosol. 4-hydroxybenzaldehyde:NAD+ oxidoreductase (EC 1.2.1.28), encoded by NZ_CP043808_1_1169346_1170803 or NZ_CP043808_1_118565_117198 or NZ_CP043808_1_1243230_1244666.
- H2O + NAD + 3-Hydroxybenzaldehyde <=> 2 H+ + NADH + 3-Hydroxybenzoate in the cytosol. 3-hydroxybenzaldehyde:NAD+ oxidoreductase (EC 1.2.1.28), encoded by NZ_CP043808_1_1169346_1170803 or NZ_CP043808_1_118565_117198 or NZ_CP043808_1_1243230_1244666.

4-hydroxybenzoate biosynthesis IV (plants)
- H2O + NAD + p-Hydroxybenzaldehyde <=> 2 H+ + NADH + 4-Hydroxybenzoate in the cytosol. 4-hydroxybenzaldehyde:NAD+ oxidoreductase (EC 1.2.1.28), encoded by NZ_CP043808_1_1169346_1170803 or NZ_CP043808_1_118565_117198 or NZ_CP043808_1_1243230_1244666.
- H2O + NAD + 3-Hydroxybenzaldehyde <=> 2 H+ + NADH + 3-Hydroxybenzoate in the cytosol. 3-hydroxybenzaldehyde:NAD+ oxidoreductase (EC 1.2.1.28), encoded by NZ_CP043808_1_1169346_1170803 or NZ_CP043808_1_118565_117198 or NZ_CP043808_1_1243230_1244666.

phenol degradation II (anaerobic)
- ATP + CoA + 4-Hydroxybenzoate => PPi + AMP + 4-Hydroxybenzoyl-CoA in the cytosol. 4-Hydroxybenzoate:CoA ligase (AMP-forming) (EC 6.2.1.27), no gene assigned.

4-coumarate degradation (anaerobic)
- ATP + CoA + 4-Hydroxybenzoate => PPi + AMP + 4-Hydroxybenzoyl-CoA in the cytosol. 4-Hydroxybenzoate:CoA ligase (AMP-forming) (EC 6.2.1.27), no gene assigned.
- ATP + CoA + Ferulate => PPi + H+ + AMP + Feruloyl-CoA in the cytosol. Ferulate:CoA ligase (AMP-forming) (EC 6.2.1.34), encoded by NZ_CP043808_1_105929_107392 or NZ_CP043808_1_2447642_2446161 or NZ_CP043808_1_2898761_2900296.

CMP-2-keto-3-deoxy-D-glycero-D-galacto-nononate biosynthesis
- ATP + D-Mannose => H+ + ADP + D-mannose-6-phosphate in the cytosol. ATP:D-mannose 6-phosphotransferase (EC 2.7.1.7), no gene assigned.

ethylene glycol degradation
- H2O + NAD + Glycolaldehyde <=> 2 H+ + NADH + Glycolate in the cytosol. glycolaldehyde:NAD+ oxidoreductase (EC 1.2.1.21), encoded by NZ_CP043808_1_1169361_1170830 or NZ_CP043808_1_118565_117186 or NZ_CP043808_1_1243230_1244666.
- H2O + NAD + L-Lactaldehyde => 2 H+ + NADH + L-Lactate in the cytosol. (S)-lactaldehyde:NAD+ oxidoreductase (EC 1.2.1.21), encoded by NZ_CP043808_1_1169361_1170830 or NZ_CP043808_1_118565_117186 or NZ_CP043808_1_1243230_1244666.

mevalonate degradation
- HMG-CoA => Acetyl-CoA + Acetoacetate in the cytosol. (S)-3-hydroxy-3-methylglutaryl-CoA acetoacetate-lyase (acetyl-CoA-forming) (EC 4.1.3.4), encoded by NZ_CP043808_1_2639654_2638770.
- 3-Hydroxy-3-(4-methylpent-3-en-1-yl)glutaryl-CoA <=> Acetate + 7-Methyl-3-oxo-6-octenoyl-CoA in the cytosol. 3-hydroxy-3-(4-methylpent-3-en-1-yl)glutaryl-CoA acetate-lyase (7-methyl-3-oxooct-6-enoyl-CoA-forming) (EC 4.1.3.4), encoded by NZ_CP043808_1_2639654_2638770.

UDP-alpha-D-galacturonate biosynthesis I (from UDP-D-glucuronate)
- UDPglucuronate <=> UDPgalacturonate in the cytosol. UDPglucuronate 4-epimerase (EC 5.1.3.6), no gene assigned.

L-ascorbate biosynthesis V (euglena, D-galacturonate pathway)
- UDPglucuronate <=> UDPgalacturonate in the cytosol. UDPglucuronate 4-epimerase (EC 5.1.3.6), no gene assigned.

L-citrulline degradation
- Carbamoylphosphate + Ornithine => Phosphate + H+ + Citrulline in the cytosol. Carbamoyl-phosphate:L-ornithine carbamoyltransferase (EC 2.1.3.3), encoded by NZ_CP043808_1_512298_513299.

S-methyl-5'-thioadenosine degradation II
- Phosphate + 5-Methylthioadenosine <=> Adenine + methylthioribose-1-phosphate in the cytosol. S-methyl-5'-thioadenosine:phosphate S-methyl-5-thio-alpha-D-ribosyl-transferase (EC 2.4.2.28), no gene assigned.
- Phosphate + 5'-Deoxyadenosine => Adenine + 5-Deoxyribose-1-phosphate in the cytosol. 5-deoxyadenosine phosphorylase (EC 2.4.2.28), no gene assigned.

5'-deoxyadenosine degradation I
- Phosphate + 5-Methylthioadenosine <=> Adenine + methylthioribose-1-phosphate in the cytosol. S-methyl-5'-thioadenosine:phosphate S-methyl-5-thio-alpha-D-ribosyl-transferase (EC 2.4.2.28), no gene assigned.
- Phosphate + 5'-Deoxyadenosine => Adenine + 5-Deoxyribose-1-phosphate in the cytosol. 5-deoxyadenosine phosphorylase (EC 2.4.2.28), no gene assigned.

benzoate degradation II (aerobic and anaerobic)
- ATP + CoA + Benzoate => PPi + H+ + AMP + Benzoyl-CoA in the cytosol. Benzoate:CoA ligase (AMP-forming) (EC 6.2.1.25), no gene assigned.

aminopropanol phosphate biosynthesis II
- NAD + L-Threonine => H+ + NADH + L-2-Amino-acetoacetate in the cytosol. L-Threonine:NAD+ oxidoreductase (EC 1.1.1.103), encoded by NZ_CP043808_1_740857_739808.

UDP-beta-L-arabinose biosynthesis I (from UDP-alpha-D-xylose)
- UDP-L-arabinose <=> UDP-xylose in the cytosol. UDP-L-arabinose 4-epimerase (EC 5.1.3.5), encoded by NZ_CP043808_1_221190_220180.

sphingolipid biosynthesis (plants)
- UDP-glucose + Ceramide <=> UDP + Glucocerebroside in the cytosol. UDPglucose:N-acylsphingosine D-glucosyltransferase (EC 2.4.1.80), encoded by NZ_CP043808_1_875952_876896.

ganglio-series glycosphingolipids biosynthesis
- UDP-glucose + Ceramide <=> UDP + Glucocerebroside in the cytosol. UDPglucose:N-acylsphingosine D-glucosyltransferase (EC 2.4.1.80), encoded by NZ_CP043808_1_875952_876896.

globo-series glycosphingolipids biosynthesis
- UDP-glucose + Ceramide <=> UDP + Glucocerebroside in the cytosol. UDPglucose:N-acylsphingosine D-glucosyltransferase (EC 2.4.1.80), encoded by NZ_CP043808_1_875952_876896.

lacto-series glycosphingolipids biosynthesis
- UDP-glucose + Ceramide <=> UDP + Glucocerebroside in the cytosol. UDPglucose:N-acylsphingosine D-glucosyltransferase (EC 2.4.1.80), encoded by NZ_CP043808_1_875952_876896.

neolacto-series glycosphingolipids biosynthesis
- UDP-glucose + Ceramide <=> UDP + Glucocerebroside in the cytosol. UDPglucose:N-acylsphingosine D-glucosyltransferase (EC 2.4.1.80), encoded by NZ_CP043808_1_875952_876896.

Rapoport-Luebering glycolytic shunt
- H2O + DPG => Phosphate + 2 H+ + 3-Phosphoglycerate in the cytosol. 2,3-bisphospho-D-glycerate 2-phosphohydrolase (EC 5.4.2.11, 3.1.3.13), encoded by NZ_CP043808_1_2774420_2773683.
- 2-Phospho-D-glycerate <=> 3-Phosphoglycerate in the cytosol. 2-Phospho-D-glycerate 2,3-phosphomutase (EC 5.4.2.11, 3.1.3.13), encoded by NZ_CP043808_1_2774420_2773683.

methylamine degradation II
- ATP + L-Glutamate + Methanamine => Phosphate + H+ + ADP + N5-Methyl-L-glutamine in the cytosol. L-Glutamate:methylamine ligase (ADP-forming) (EC 6.3.4.12), encoded by NZ_CP043808_1_1919728_1918412.

D-arabitol degradation
- NAD + D-Lyxitol <=> H+ + NADH + D-Lyxulose in the cytosol. D-arabinitol:NAD 4-oxidoreductase (EC 1.1.1.11), no gene assigned.
- ATP + D-Lyxulose => H+ + ADP + D-Xylulose5-phosphate in the cytosol. ATP:D-xylulose 5-phosphotransferase (EC 2.7.1.17), no gene assigned.

xylitol degradation
- NAD + Xylitol <=> H+ + NADH + D-Lyxulose in the cytosol. Xylitol:NAD+ 2-oxidoreductase (D-xylulose-forming) (EC 1.1.1.9), no gene assigned.
- ATP + D-Lyxulose => H+ + ADP + D-Xylulose5-phosphate in the cytosol. ATP:D-xylulose 5-phosphotransferase (EC 2.7.1.17), no gene assigned.